filtered-Reactions.tbl (DriesClose/Validation-PaRMMoSaHN): BIFIDOSHUNT2
Organism: an organism or community that the file does not name
37 reactions and 20 genes.

1. ATP:D-glucose 6-phosphotransferase (rxn00216_c0), EC 2.7.1.1, 2.7.1.2
   D-Glucose + ATP => H+ + ADP + D-glucose-6-phosphate  (cytosol)
   Genes: KDHFCO_11945

2. D-glucose-6-phosphate aldose-ketose-isomerase (rxn00558_c0), EC 5.3.1.9
   D-glucose-6-phosphate <=> D-fructose-6-phosphate  (cytosol)
   Genes: KDHFCO_12730

3. D-Fructose 6-phosphate:D-glyceraldehyde-3-phosphate glycolaldehyde transferase (rxn00785_c0), EC 2.2.1.1
   D-fructose-6-phosphate + Glyceraldehyde3-phosphate <=> D-Xylulose5-phosphate + D-Erythrose4-phosphate  (cytosol)
   Genes: KDHFCO_04545

4. D-Ribulose-5-phosphate 3-epimerase (rxn01116_c0), EC 5.1.3.1
   D-Ribulose5-phosphate <=> D-Xylulose5-phosphate  (cytosol)
   Genes: KDHFCO_05000 or KDHFCO_11400

5. Sedoheptulose-7-phosphate:D-glyceraldehyde-3-phosphate glycolaldehyde transferase (rxn01200_c0), EC 2.2.1.1
   Glyceraldehyde3-phosphate + Sedoheptulose7-phosphate <=> ribose-5-phosphate + D-Xylulose5-phosphate  (cytosol)
   Genes: KDHFCO_04545

6. D-ribose-5-phosphate aldose-ketose-isomerase (rxn00777_c0), EC 5.3.1.6
   ribose-5-phosphate <=> D-Ribulose5-phosphate  (cytosol)
   Genes: KDHFCO_13065

7. D-ribose-5-phosphate aldose-ketose-isomerase (rxn15114_c0), EC 5.3.1.6
   alpha-D-Ribose 5-phosphate <=> D-Ribulose5-phosphate  (cytosol)
   Genes: KDHFCO_13065

8. sedoheptulose-7-phosphate:D-glyceraldehyde-3-phosphate glycolaldehydetransferase (rxn04443_c0), EC 2.2.1.1
   ribose-5-phosphate + Aminofructose 6-phosphate <=> Sedoheptulose7-phosphate + Iminoerythrose 4-phosphate  (cytosol)
   Genes: KDHFCO_04545

9. D-Sedoheptulose-7-phosphate:thiamin diphosphate glycolaldehydetransferase (rxn04678_c0), EC 2.2.1.1
   TPP + Sedoheptulose7-phosphate <=> ribose-5-phosphate + 2-(1,2-Dihydroxyethyl)-TPP  (cytosol)
   Genes: KDHFCO_04545

10. D-xylulose-5-phosphate:thiamin diphosphate glycolaldehydetransferase (rxn04676_c0), EC 2.2.1.1
   TPP + D-Xylulose5-phosphate <=> Glyceraldehyde3-phosphate + 2-(1,2-Dihydroxyethyl)-TPP  (cytosol)
   Genes: KDHFCO_04545

11. D-Glyceraldehyde-3-phosphate:NAD+ oxidoreductase(phosphorylating) (rxn00781_c0), EC 1.2.1.12
   Phosphate + NAD + Glyceraldehyde3-phosphate <=> H+ + NADH + 1,3-Bisphospho-D-glycerate  (cytosol)
   Genes: KDHFCO_02840 or KDHFCO_13210

12. ATP:3-phospho-D-glycerate 1-phosphotransferase (rxn01100_c0), EC 2.7.2.3
   ATP + 3-Phosphoglycerate <=> ADP + 1,3-Bisphospho-D-glycerate  (cytosol)
   Genes: KDHFCO_01325

13. Sedoheptulose-7-phosphate:D-glyceraldehyde-3-phosphate glycolaldehyde transferase (rxn15228_c0), EC 2.2.1.1
   Glyceraldehyde3-phosphate + Sedoheptulose7-phosphate <=> D-Xylulose5-phosphate + alpha-D-Ribose 5-phosphate  (cytosol)
   Genes: KDHFCO_04545

14. beta-D-Fructose 6-phosphate:D-glyceraldehyde-3-phosphate glycolaldehyde transferase (rxn15271_c0), EC 2.2.1.1
   Glyceraldehyde3-phosphate + 6-O-phosphonato-beta-D-fructofuranose <=> D-Xylulose5-phosphate + D-Erythrose4-phosphate  (cytosol)
   Genes: KDHFCO_04545

15. sedoheptulose-7-phosphate:D-glyceraldehyde-3-phosphate glycolaldehydetransferase (rxn15630_c0), EC 2.2.1.1
   Aminofructose 6-phosphate + alpha-D-Ribose 5-phosphate <=> Sedoheptulose7-phosphate + Iminoerythrose 4-phosphate  (cytosol)
   Genes: KDHFCO_04545

16. D-Sedoheptulose-7-phosphate:thiamin diphosphate glycolaldehydetransferase (rxn15640_c0), EC 2.2.1.1
   TPP + Sedoheptulose7-phosphate <=> 2-(1,2-Dihydroxyethyl)-TPP + alpha-D-Ribose 5-phosphate  (cytosol)
   Genes: KDHFCO_04545

17. beta-D-Glucose 6-phosphate ketol-isomerase (rxn02380_c0), EC 5.3.1.9
   beta-D-Glucose 6-phosphate <=> D-fructose-6-phosphate  (cytosol)
   Genes: KDHFCO_12730

18. alpha-D-Glucose 6-phosphate ketol-isomerase (rxn01977_c0), EC 5.3.1.9
   D-glucose-6-phosphate <=> beta-D-Glucose 6-phosphate  (cytosol)
   Genes: KDHFCO_12730

19. ATP:acetate phosphotransferase (rxn00225_c0), EC 2.7.2.1
   ATP + Acetate <=> ADP + Acetylphosphate  (cytosol)
   Genes: KDHFCO_11885 or KDHFCO_11890

20. 2-phospho-D-glycerate hydro-lyase (phosphoenolpyruvate-forming) (rxn00459_c0), EC 4.2.1.11
   2-Phospho-D-glycerate <=> H2O + Phosphoenolpyruvate  (cytosol)
   Genes: KDHFCO_01500 or KDHFCO_01505 or KDHFCO_03280

21. ATP:pyruvate 2-O-phosphotransferase (rxn00148_c0), EC 2.7.1.40
   H+ + ADP + Phosphoenolpyruvate => Pyruvate + ATP  (cytosol)
   Genes: KDHFCO_05865

22. (S)-Lactate:NAD+ oxidoreductase (rxn00499_c0), EC 1.1.1.27
   NAD + L-Lactate <=> H+ + Pyruvate + NADH  (cytosol)
   Genes: KDHFCO_02065 or KDHFCO_02475 or KDHFCO_05870 or KDHFCO_07460

23. GTP:pyruvate 2-O-phosphotransferase (rxn00304_c0), EC 2.7.1.40
   H+ + Phosphoenolpyruvate + GDP => Pyruvate + GTP  (cytosol)
   Genes: KDHFCO_05865

24. CTP:pyruvate 2-O-phosphotransferase (rxn00411_c0), EC 2.7.1.40
   H+ + Phosphoenolpyruvate + CDP => Pyruvate + CTP  (cytosol)
   Genes: KDHFCO_05865

25. UTP:pyruvate 2-O-phosphotransferase (rxn00460_c0), EC 2.7.1.40
   H+ + UDP + Phosphoenolpyruvate => Pyruvate + UTP  (cytosol)
   Genes: KDHFCO_05865

26. ITP:pyruvate 2-O-phosphotransferase (rxn00517_c0), EC 2.7.1.40
   H+ + Phosphoenolpyruvate + IDP => Pyruvate + ITP  (cytosol)
   Genes: KDHFCO_05865

27. dATP:pyruvate 2-O-phosphotransferase (rxn00840_c0), EC 2.7.1.40
   H+ + Phosphoenolpyruvate + dADP => Pyruvate + dATP  (cytosol)
   Genes: KDHFCO_05865

28. dGTP:pyruvate 2-O-phosphotransferase (rxn01354_c0), EC 2.7.1.40
   H+ + Phosphoenolpyruvate + dGDP => Pyruvate + dGTP  (cytosol)
   Genes: KDHFCO_05865

29. NTP:pyruvate O2-phosphotransferase (rxn01667_c0), EC 2.7.1.40
   H+ + Phosphoenolpyruvate + NDP => Pyruvate + NTP  (cytosol)
   Genes: KDHFCO_05865

30. 2,3-bisphospho-D-glycerate 2-phosphohydrolase (rxn01104_c0), EC 5.4.2.11, 3.1.3.13
   H2O + DPG => Phosphate + 2 H+ + 3-Phosphoglycerate  (cytosol)
   Genes: KDHFCO_01880

31. 2-Phospho-D-glycerate 2,3-phosphomutase (rxn01106_c0), EC 5.4.2.11, 3.1.3.13
   2-Phospho-D-glycerate <=> 3-Phosphoglycerate  (cytosol)
   Genes: KDHFCO_01880

32. ATP:beta-D-glucose 6-phosphotransferase (rxn01169_c0), EC 2.7.1.1, 2.7.1.2
   beta-D-Glucose + ATP => H+ + ADP + beta-D-Glucose 6-phosphate  (cytosol)
   Genes: KDHFCO_11945

33. 3-Mercaptolactate:NAD+ oxidoreductase (rxn02228_c0), EC 1.1.1.27
   NAD + 3-Mercaptolactate <=> H+ + NADH + Mercaptopyruvate  (cytosol)
   Genes: KDHFCO_02065 or KDHFCO_02475 or KDHFCO_05870 or KDHFCO_07460

34. 3-Phospho-D-erythronate hydro-lyase (rxn02936_c0), EC 4.2.1.11
   3-Phospho-D-erythronate <=> H2O + Phosphoenol-4-deoxy-3-tetrulosonate  (cytosol)
   Genes: KDHFCO_01500 or KDHFCO_01505 or KDHFCO_03280

35. ATP:alpha-D-glucose 6-phosphotransferase (rxn15249_c0), EC 2.7.1.1, 2.7.1.2
   ATP + ALPHA-D-GLUCOSE => H+ + ADP + 6-O-phosphonato-alpha-D-glucopyranose  (cytosol)
   Genes: KDHFCO_11945

36. alpha-D-Glucose 6-phosphate ketol-isomerase (rxn15364_c0), EC 5.3.1.9
   6-O-phosphonato-alpha-D-glucopyranose <=> 6-O-phosphonato-beta-D-fructofuranose  (cytosol)
   Genes: KDHFCO_12730

37. Ribulose Phosphate 3 Epimerase (rxn33862_c0), EC 5.1.3.1
   L-ribulose-5-phosphate <=> L-Xylulose 5-phosphate  (cytosol)
   Genes: KDHFCO_05000 or KDHFCO_11400

Genes: KDHFCO_05865, KDHFCO_11945, KDHFCO_11885, KDHFCO_11890, KDHFCO_01500, KDHFCO_01505, KDHFCO_03280, KDHFCO_02065, KDHFCO_02475, KDHFCO_05870, KDHFCO_07460, KDHFCO_12730, KDHFCO_13065, KDHFCO_02840, KDHFCO_13210, KDHFCO_04545, KDHFCO_01325, KDHFCO_01880, KDHFCO_05000, KDHFCO_11400